Glycolysis in an organism or community that the file does not name
Subsystem of SRR9220338.asm1 (Gibbons-Lab/2021_microbiome_course_data), a genome-scale metabolic model of an organism or community that the file does not name. It holds 4 reactions and 3 genes.
The model file names no subsystems; reactions are grouped by the subsystem or pathway that their identifiers have in BiGG, VMH, KEGG or MetaCyc, so a group may be only a fragment of its pathway.

- 2-Dehydro-D-gluconate + ATP + 2 H+ → 6-Phospho-2-dehydro-D-gluconate + ADP in the cytosol. Dehydrogluconokinase (EC 2.7.1.13), encoded by k141_74_6.
- 6-Phospho-2-dehydro-D-gluconate + Nicotinamide adenine dinucleotide phosphate - reduced ⇌ 6-Phospho-D-gluconate + 2 H+ + Nicotinamide adenine dinucleotide phosphate in the cytosol. Phosphogluconate 2 dehydrogenase (EC 1.1.1.43), encoded by k141_214_20.
- D-Gluconate [periplasm] + Ubiquinone-8 [cytosol] ⇌ 2-Dehydro-D-gluconate [periplasm] + Ubiquinol-8 [cytosol]. Gluconate 2 dehydrogenase  periplasm, no gene assigned.
- Coenzyme A + FMN C17H19N4O9P + H+ + Pyruvate → Acetyl-CoA + CO2 + Reduced FMN in the cytosol. PDH2, encoded by k141_213_7.